TCA cycle in Hoeflea olei JC234
Subsystem of EMBL GEMs Hoeflea olei JC234, a genome-scale metabolic model of Hoeflea olei JC234. It holds 3 reactions and 5 genes.
The model file names no subsystems; reactions are grouped by the subsystem or pathway that their identifiers have in BiGG, VMH, KEGG or MetaCyc, so a group may be only a fragment of its pathway.

1. Pyruvate carboxylase, EC 6.4.1.1
   ATP + Bicarbonate + Pyruvate -> ADP + H+ + Oxaloacetate + Phosphate  (cytosol)
   Genes: WP_066177290.1

2. Pyruvate dehydrogenase (dihydrolipoamide dehydrogenase) reversible, EC 1.8.1.4
   Nicotinamide adenine dinucleotide + Dihydrolipoamide -> H+ + Nicotinamide adenine dinucleotide - reduced + Lipoamide  (cytosol)
   Genes: WP_066175207.1 or WP_066176730.1 or WP_066180930.1

3. Oxoglutarate dehydrogenase (lipoamide), EC 1.2.4.2
   2-Oxoglutarate + H+ + Lipoamide <-> CO2 + S Succinyldihydrolipoamide  (cytosol)
   Genes: WP_066175066.1